A KEGG organism pathway
Organism: Corynebacterium ulcerans 210931 (Prokaryotes > Bacteria > Actinomycetota > Corynebacterium)
The steps and any description are KEGG's general ones. This genome's genes are matched to them by orthology.

[Reactions]
  L-Selenocysteine => L-Alanine + Hydrogen selenide. L-Selenocysteine + Reduced acceptor <=> Hydrogen selenide + L-Alanine + Acceptor (R03599, EC 4.4.1.16). Catalysed by cysteine desulfurase / selenocysteine lyase: sufS (Cul210931_1153).
  Selenohomocysteine => L-Selenomethionine. Selenohomocysteine + 5-Methyltetrahydropteroyltri-L-glutamate <=> L-Selenomethionine + Tetrahydropteroyltri-L-glutamate (R09365, EC 2.1.1.13). Catalysed by 5-methyltetrahydrofolate--homocysteine methyltransferase: metH (Cul210931_1113).
  L-Selenomethionine => Selenomethionyl-tRNA(Met). ATP + L-Selenomethionine + tRNA(Met) <=> AMP + Diphosphate + Selenomethionyl-tRNA(Met) (R04773, EC 6.1.1.10). Catalysed by methionyl-tRNA synthetase: metG (Cul210931_0722).
  Selenite => Hydrogen selenide. Hydrogen selenide + 3 NADP+ + 3 H2O <=> Selenite + 3 NADPH + 5 H+ (R03596, EC 1.8.1.9). Catalysed by thioredoxin reductase (NADPH): trxB (Cul210931_2286).
  Methylselenic acid => Methaneselenol. 2 NADPH + 2 H+ + Methylselenic acid <=> 2 NADP+ + 2 H2O + Methaneselenol (R09372, EC 1.8.1.9). Catalysed by thioredoxin reductase (NADPH): trxB.

The pathway described above: Selenocompound metabolism - Corynebacterium ulcerans 210931
KEGG pathway cuq00450
Class: Metabolism > Metabolism of other amino acids
